One subsystem of GCA_001729785.1 (dienerlab/2026_strain_course), a genome-scale metabolic model of an organism or community that the file does not name: 39 reactions and 9 genes.

reaction | equation | compartment | EC | gene rule | PMID
Succinyl-CoA:acetyl-CoA C-acyltransferase | CoA + 3-Oxoadipyl-CoA => Acetyl-CoA + Succinyl-CoA | cytosol | 2.3.1.16, 2.3.1.9 | CP017183_1_2038 or CP017183_1_3019 or CP017183_1_3497 or CP017183_1_4116 | -
acetyl-CoA:propanoyl-CoA 2-C-acetyltransferase | Acetyl-CoA + Propionyl-CoA <=> CoA + 2-Methylacetoacetyl-CoA | cytosol | 2.3.1.16, 2.3.1.9 | CP017183_1_2038 or CP017183_1_3019 or CP017183_1_3497 or CP017183_1_4116 | -
butanoyl-CoA:acetyl-CoA C-butanoyltransferase | Acetyl-CoA + Butyryl-CoA <=> CoA + 3-Oxohexanoyl-CoA | cytosol | 2.3.1.16, 2.3.1.9 | CP017183_1_2038 or CP017183_1_3019 or CP017183_1_3497 or CP017183_1_4116 | -
(S)-Hydroxyhexanoyl-CoA:NAD+ oxidoreductase | NAD + (S)-Hydroxyhexanoyl-CoA <=> H+ + NADH + 3-Oxohexanoyl-CoA | cytosol | 1.1.1.35 | CP017183_1_2036 or CP017183_1_3018 or CP017183_1_4115 | -
Octanoyl-CoA:acetyl-CoA C-acyltransferase | Acetyl-CoA + Octanoyl-CoA <=> CoA + 3-Oxodecanoyl-CoA | cytosol | 2.3.1.16, 2.3.1.9 | CP017183_1_2038 or CP017183_1_3019 or CP017183_1_3497 or CP017183_1_4116 | -
(S)-Hydroxydecanoyl-CoA:NAD+ oxidoreductase | NAD + (S)-Hydroxydecanoyl-CoA <=> H+ + NADH + 3-Oxodecanoyl-CoA | cytosol | 1.1.1.35 | CP017183_1_2036 or CP017183_1_3018 or CP017183_1_4115 | -
myristoyl-CoA:acetylCoA C-myristoyltransferase | Acetyl-CoA + Myristoyl-CoA <=> CoA + 3-Oxopalmitoyl-CoA | cytosol | 2.3.1.16, 2.3.1.9 | CP017183_1_2038 or CP017183_1_3019 or CP017183_1_3497 or CP017183_1_4116 | -
(S)-3-Hydroxyhexadecanoyl-CoA:NAD+ oxidoreductase | NAD + (S)-3-Hydroxyhexadecanoyl-CoA <=> H+ + NADH + 3-Oxopalmitoyl-CoA | cytosol | 1.1.1.35 | CP017183_1_2036 or CP017183_1_3018 or CP017183_1_4115 | -
Decanoyl-CoA:acetyl-CoA C-acyltransferase | Acetyl-CoA + Decanoyl-CoA <=> CoA + 3-Oxododecanoyl-CoA | cytosol | 2.3.1.16, 2.3.1.9 | CP017183_1_2038 or CP017183_1_3019 or CP017183_1_3497 or CP017183_1_4116 | -
(S)-3-Hydroxydodecanoyl-CoA:NAD+ oxidoreductase | NAD + (S)-3-Hydroxydodecanoyl-CoA <=> H+ + NADH + 3-Oxododecanoyl-CoA | cytosol | 1.1.1.35 | CP017183_1_2036 or CP017183_1_3018 or CP017183_1_4115 | -
Hexanoyl-CoA:acetyl-CoA C-acyltransferase | Acetyl-CoA + Hexanoyl-CoA <=> CoA + 3-Oxooctanoyl-CoA | cytosol | 2.3.1.16, 2.3.1.9 | CP017183_1_2038 or CP017183_1_3019 or CP017183_1_3497 or CP017183_1_4116 | -
(S)-Hydroxyoctanoyl-CoA:NAD+ oxidoreductase | NAD + (S)-Hydroxyoctanoyl-CoA <=> H+ + NADH + 3-Oxooctanoyl-CoA | cytosol | 1.1.1.35 | CP017183_1_2036 or CP017183_1_3018 or CP017183_1_4115 | -
rxn03796 | CoA + Benzoyl acetyl-CoA <=> H+ + Acetyl-CoA + Benzoyl-CoA | cytosol | 2.3.1.16, 2.3.1.9 | CP017183_1_2038 or CP017183_1_3019 or CP017183_1_3497 or CP017183_1_4116 | -
Acyl-CoA:acetyl-CoA C-acyltransferase | Acetyl-CoA + Acyl-CoA <=> CoA + 3-Oxoacyl-CoA | cytosol | 2.3.1.16, 2.3.1.9 | CP017183_1_2038 or CP017183_1_3019 or CP017183_1_3497 or CP017183_1_4116 | -
(3S)-3-Hydroxyacyl-CoA:NAD+ oxidoreductase | NAD + (S)-3-Hydroxyacyl-CoA <=> H+ + NADH + 3-Oxoacyl-CoA | cytosol | 1.1.1.35 | CP017183_1_2036 or CP017183_1_3018 or CP017183_1_4115 | -
Lauroyl-CoA:acetyl-CoA C-acyltransferase | Acetyl-CoA + Lauroyl-CoA <=> CoA + 3-Oxotetradecanoyl-CoA | cytosol | 2.3.1.16, 2.3.1.9 | CP017183_1_2038 or CP017183_1_3019 or CP017183_1_3497 or CP017183_1_4116 | -
(S)-3-Hydroxytetradecanoyl-CoA:NAD+ oxidoreductase | H+ + NADH + 3-Oxotetradecanoyl-CoA => NAD + (S)-3-Hydroxytetradecanoyl-CoA | cytosol | 1.1.1.35 | CP017183_1_2036 or CP017183_1_3018 or CP017183_1_4115 | -
rxn07681 | Acetyl-CoA + OPC6-CoA <=> CoA + 3-Oxo-OPC8-CoA | cytosol | 2.3.1.16, 2.3.1.9 | CP017183_1_2038 or CP017183_1_3019 or CP017183_1_3497 or CP017183_1_4116 | -
rxn07680 | NAD + 3-Hydroxy-OPC8-CoA <=> H+ + NADH + 3-Oxo-OPC8-CoA | cytosol | 1.1.1.35 | CP017183_1_2036 or CP017183_1_3018 or CP017183_1_4115 | -
rxn07685 | Acetyl-CoA + OPC4-CoA <=> CoA + 3-Oxo-OPC6-CoA | cytosol | 2.3.1.16, 2.3.1.9 | CP017183_1_2038 or CP017183_1_3019 or CP017183_1_3497 or CP017183_1_4116 | -
rxn07684 | NAD + 3-Hydroxy-OPC6-CoA <=> H+ + NADH + 3-Oxo-OPC6-CoA | cytosol | 1.1.1.35 | CP017183_1_2036 or CP017183_1_3018 or CP017183_1_4115 | -
rxn07689 | Acetyl-CoA + (+)-7-Isojasmonic acid CoA <=> CoA + 3-Oxo-OPC4-CoA | cytosol | 2.3.1.16, 2.3.1.9 | CP017183_1_2038 or CP017183_1_3019 or CP017183_1_3497 or CP017183_1_4116 | -
rxn07688 | NAD + 3-Hydroxy-OPC4-CoA <=> H+ + NADH + 3-Oxo-OPC4-CoA | cytosol | 1.1.1.35 | CP017183_1_2036 or CP017183_1_3018 or CP017183_1_4115 | -
rxn07727 | Acetyl-CoA + (4Z,7Z,10Z,13Z,16Z,19Z)-Docosahexaenoyl-CoA <=> CoA + (6Z,9Z,12Z,15Z,18Z,21Z)-3-Oxotetracosahexa-6,9,12,15,18,21-enoyl-CoA | cytosol | 2.3.1.16, 2.3.1.9 | CP017183_1_2038 or CP017183_1_3019 or CP017183_1_3497 or CP017183_1_4116 | -
rxn07743 | Acetyl-CoA + (4Z,7Z,10Z,13Z,16Z)-Docosapentaenoyl-CoA <=> CoA + (6Z,9Z,12Z,15Z,18Z)-3-Oxotetracosapenta-6,9,12,15,18-enoyl-CoA | cytosol | 2.3.1.16, 2.3.1.9 | CP017183_1_2038 or CP017183_1_3019 or CP017183_1_3497 or CP017183_1_4116 | -
7-methyl-3-oxo-6-octenoyl-CoA:acetyl-CoA C-acyltransferase | CoA + 7-Methyl-3-oxo-6-octenoyl-CoA <=> Acetyl-CoA + 5-Methylhex-4-enoyl-CoA | cytosol | 2.3.1.16, 2.3.1.9 | CP017183_1_2038 or CP017183_1_3019 or CP017183_1_3497 or CP017183_1_4116 | -
3-methylcrotonyl-CoA:acetyl-CoA C-acyltransferase | CoA + 5-Methyl-3-oxo-4-hexenoyl-CoA <=> H+ + Acetyl-CoA + Dimethylacryloyl-CoA | cytosol | 2.3.1.16, 2.3.1.9 | CP017183_1_2038 or CP017183_1_3019 or CP017183_1_3497 or CP017183_1_4116 | -
(S)-3-Hydroxybutanoyl-CoA:NAD+ oxidoreductase | NAD + (S)-3-Hydroxybutyryl-CoA <=> H+ + NADH + Acetoacetyl-CoA | cytosol | 1.1.1.35 | CP017183_1_2036 or CP017183_1_3018 or CP017183_1_4115 | -
3alpha,7alpha,24-trihydroxy-5beta-cholestanoyl-CoA:NAD+ oxidoreductase | NAD + 3alpha,7alpha,24-Trihydroxy-5beta-cholestanoyl-CoA <=> H+ + NADH + 3alpha,7alpha-Dihydroxy-5beta-24-oxocholestanoyl-CoA | cytosol | 1.1.1.35 | CP017183_1_2036 or CP017183_1_3018 or CP017183_1_4115 | -
acetyl-CoA C-acyltransferase, putative / 3-ketoacyl-CoA thiolase, putative | CoA + 3alpha,7alpha-Dihydroxy-5beta-24-oxocholestanoyl-CoA => Propionyl-CoA + Chenodeoxyglycocholoyl-CoA | cytosol | 2.3.1.16, 2.3.1.9 | CP017183_1_2038 or CP017183_1_3019 or CP017183_1_3497 or CP017183_1_4116 | -
3alpha,7alpha,12alpha,24-tetrahydroxy-5beta-cholestanoyl-CoA:NAD+ oxidoreductase | NAD + 3alpha,7alpha,12alpha,24-Tetrahydroxy-5beta-cholestanoyl-CoA <=> H+ + NADH + 3alpha,7alpha,12alpha-Trihydroxy-5beta-24-oxocholestanoyl-CoA | cytosol | 1.1.1.35 | CP017183_1_2036 or CP017183_1_3018 or CP017183_1_4115 | -
3alpha,7alpha,12alpha,24-tetrahydroxy-5beta-cholestanoyl-CoA:NAD+ oxidoreductase | NAD + (24R,25R)-3alpha,7alpha,12alpha,24-Tetrahydroxy-5beta-cholestan-26- oyl-CoA <=> H+ + NADH + 3alpha,7alpha,12alpha-Trihydroxy-5beta-24-oxocholestanoyl-CoA | cytosol | 1.1.1.35 | CP017183_1_2036 or CP017183_1_3018 or CP017183_1_4115 | -
4-hydroxy-2-oxopentanoate aldolase(p-xylene) | Pyruvate + Propanal <=> 4-Hydroxy-2-oxohexanoate | cytosol | 4.1.3.39 | CP017183_1_3749 or CP017183_1_578 | -
(3S)-3-Hydroxyacyl-CoA:NAD+ oxidoreductase | NAD + (Hydroxymethylphenyl)succinyl-CoA <=> H+ + NADH + Benzoylsuccinyl-CoA | cytosol | 1.1.1.35 | CP017183_1_2036 or CP017183_1_3018 or CP017183_1_4115 | -
(S)-3-hydroxyacyl-CoA:NAD+ oxidoreductase | H+ + NADH + 3-Oxoadipyl-CoA => NAD + (3S)-3-Hydroxyadipyl-CoA | cytosol | 1.1.1.35 | CP017183_1_2036 or CP017183_1_3018 or CP017183_1_4115 | -
3-hydroxy-5-methylhex-4-enoyl-CoA:NAD+ oxidoreductase | NAD + 3-Hydroxy-5-methylhex-4-enoyl-CoA <=> H+ + NADH + 5-Methyl-3-oxo-4-hexenoyl-CoA | cytosol | 1.1.1.35 | CP017183_1_2036 or CP017183_1_3018 or CP017183_1_4115 | -
3-hydroxyacyl-CoA dehydrogenase (3-oxooctadecanoyl-CoA) | NAD + (S)-3-Hydroxyoctadecanoyl-CoA => H+ + NADH + 3-Oxostearoyl-CoA | cytosol | 1.1.1.35 | CP017183_1_2036 or CP017183_1_3018 or CP017183_1_4115 | -
3-ketoacyl-CoA thiolase | CoA + 3-Oxostearoyl-CoA => H+ + Acetyl-CoA + Palmitoyl-CoA | cytosol | 2.3.1.16, 2.3.1.9 | CP017183_1_2038 or CP017183_1_3019 or CP017183_1_3497 or CP017183_1_4116 | -
3-Hydroxy-2-methylpropanoate:NAD+ oxidoreductase | NAD + (2R)-3-hydroxy-2-methylpropanoate <=> H+ + NADH + (2S)-2-methyl-3-oxopropanoate | cytosol | 1.1.1.35 | CP017183_1_2036 or CP017183_1_3018 or CP017183_1_4115 | -

Subsystem: androstenedione degradation